Synthesis and degradation of Ketones Bodies in Pseudomonas putida KT2440
Subsystem of OptFlux repository model iJN746, a genome-scale metabolic model of Pseudomonas putida KT2440. It holds 3 reactions and 4 genes.

- (R)-3-Hydroxybutanoate + NAD+ <=> Acetoacetate + H+ + NADH in the cytoplasm. (R)-3-Hydroxybutanoate:NAD+ oxidoreductase (EC 1.1.1.30), encoded by PP_3073.
- Acetoacetate + Succinyl-CoA => Acetoacetyl-CoA + Succinate in the cytoplasm. 3-oxoacid CoA-transferase (Succinyl-CoA: acetoacetate) (EC 2.8.3.5), encoded by PP_3122 and PP_3123.
- Hydroxymethylglutaryl-CoA => Acetoacetate + Acetyl-CoA in the cytoplasm. hydroxymethylglutaryl-CoA lyase (EC 4.1.3.4), encoded by PP_3540.

Genes: PP_3073, PP_3540, PP_3122, PP_3123